Transport [erm, gm] in Saccharomyces cerevisiae S288C
Subsystem of tarmodcandida (hongzhonglu/AlphaGEM), a genome-scale metabolic model of Saccharomyces cerevisiae S288C. It holds 41 reactions and 3 genes.

1. diglyceride (1-16:0, 2-16:1) transport, ER membrane-Golgi membrane (r_3789)
   diglyceride (1-16:0, 2-16:1) [erm] <=> diglyceride (1-16:0, 2-16:1) [gm]

2. diglyceride (1-16:1, 2-16:1) transport, ER membrane-Golgi membrane (r_3790)
   diglyceride (1-16:1, 2-16:1) [erm] <=> diglyceride (1-16:1, 2-16:1) [gm]

3. diglyceride (1-18:0, 2-16:1) transport, ER membrane-Golgi membrane (r_3791)
   diglyceride (1-18:0, 2-16:1) [erm] <=> diglyceride (1-18:0, 2-16:1) [gm]

4. diglyceride (1-18:1, 2-16:1) transport, ER membrane-Golgi membrane (r_3792)
   diglyceride (1-18:1, 2-16:1) [erm] <=> diglyceride (1-18:1, 2-16:1) [gm]

5. diglyceride (1-16:0, 2-18:1) transport, ER membrane-Golgi membrane (r_3793)
   diglyceride (1-16:0, 2-18:1) [erm] <=> diglyceride (1-16:0, 2-18:1) [gm]

6. diglyceride (1-16:1, 2-18:1) transport, ER membrane-Golgi membrane (r_3794)
   diglyceride (1-16:1, 2-18:1) [erm] <=> diglyceride (1-16:1, 2-18:1) [gm]

7. diglyceride (1-18:0, 2-18:1) transport, ER membrane-Golgi membrane (r_3795)
   diglyceride (1-18:0, 2-18:1) [erm] <=> diglyceride (1-18:0, 2-18:1) [gm]

8. diglyceride (1-18:1, 2-18:1) transport, ER membrane-Golgi membrane (r_3796)
   diglyceride (1-18:1, 2-18:1) [erm] <=> diglyceride (1-18:1, 2-18:1) [gm]

9. phosphatidate (1-16:0, 2-16:1) transport, ER membrane-Golgi membrane (r_3797)
   phosphatidate (1-16:0, 2-16:1) [erm] <=> phosphatidate (1-16:0, 2-16:1) [gm]

10. phosphatidate (1-16:1, 2-16:1) transport, ER membrane-Golgi membrane (r_3798)
   phosphatidate (1-16:1, 2-16:1) [erm] <=> phosphatidate (1-16:1, 2-16:1) [gm]

11. phosphatidate (1-18:0, 2-16:1) transport, ER membrane-Golgi membrane (r_3799)
   phosphatidate (1-18:0, 2-16:1) [erm] <=> phosphatidate (1-18:0, 2-16:1) [gm]

12. phosphatidate (1-18:1, 2-16:1) transport, ER membrane-Golgi membrane (r_3800)
   phosphatidate (1-18:1, 2-16:1) [erm] <=> phosphatidate (1-18:1, 2-16:1) [gm]

13. phosphatidate (1-16:0, 2-18:1) transport, ER membrane-Golgi membrane (r_3801)
   phosphatidate (1-16:0, 2-18:1) [erm] <=> phosphatidate (1-16:0, 2-18:1) [gm]

14. phosphatidate (1-16:1, 2-18:1) transport, ER membrane-Golgi membrane (r_3802)
   phosphatidate (1-16:1, 2-18:1) [erm] <=> phosphatidate (1-16:1, 2-18:1) [gm]

15. phosphatidate (1-18:0, 2-18:1) transport, ER membrane-Golgi membrane (r_3803)
   phosphatidate (1-18:0, 2-18:1) [erm] <=> phosphatidate (1-18:0, 2-18:1) [gm]

16. phosphatidate (1-18:1, 2-18:1) transport, ER membrane-Golgi membrane (r_3804)
   phosphatidate (1-18:1, 2-18:1) [erm] <=> phosphatidate (1-18:1, 2-18:1) [gm]

17. 1-phosphatidyl-1D-myo-inositol (1-16:0, 2-16:1) transport, ER membrane-Golgi membrane (r_3805)
   1-phosphatidyl-1D-myo-inositol (1-16:0, 2-16:1) [erm] <=> 1-phosphatidyl-1D-myo-inositol (1-16:0, 2-16:1) [gm]

18. 1-phosphatidyl-1D-myo-inositol (1-16:1, 2-16:1) transport, ER membrane-Golgi membrane (r_3806)
   1-phosphatidyl-1D-myo-inositol (1-16:1, 2-16:1) [erm] <=> 1-phosphatidyl-1D-myo-inositol (1-16:1, 2-16:1) [gm]

19. 1-phosphatidyl-1D-myo-inositol (1-18:0, 2-16:1) transport, ER membrane-Golgi membrane (r_3807)
   1-phosphatidyl-1D-myo-inositol (1-18:0, 2-16:1) [erm] <=> 1-phosphatidyl-1D-myo-inositol (1-18:0, 2-16:1) [gm]

20. 1-phosphatidyl-1D-myo-inositol (1-18:1, 2-16:1) transport, ER membrane-Golgi membrane (r_3808)
   1-phosphatidyl-1D-myo-inositol (1-18:1, 2-16:1) [erm] <=> 1-phosphatidyl-1D-myo-inositol (1-18:1, 2-16:1) [gm]

21. 1-phosphatidyl-1D-myo-inositol (1-16:0, 2-18:1) transport, ER membrane-Golgi membrane (r_3809)
   1-phosphatidyl-1D-myo-inositol (1-16:0, 2-18:1) [erm] <=> 1-phosphatidyl-1D-myo-inositol (1-16:0, 2-18:1) [gm]

22. 1-phosphatidyl-1D-myo-inositol (1-16:1, 2-18:1) transport, ER membrane-Golgi membrane (r_3810)
   1-phosphatidyl-1D-myo-inositol (1-16:1, 2-18:1) [erm] <=> 1-phosphatidyl-1D-myo-inositol (1-16:1, 2-18:1) [gm]

23. 1-phosphatidyl-1D-myo-inositol (1-18:0, 2-18:1) transport, ER membrane-Golgi membrane (r_3811)
   1-phosphatidyl-1D-myo-inositol (1-18:0, 2-18:1) [erm] <=> 1-phosphatidyl-1D-myo-inositol (1-18:0, 2-18:1) [gm]

24. 1-phosphatidyl-1D-myo-inositol (1-18:1, 2-18:1) transport, ER membrane-Golgi membrane (r_3812)
   1-phosphatidyl-1D-myo-inositol (1-18:1, 2-18:1) [erm] <=> 1-phosphatidyl-1D-myo-inositol (1-18:1, 2-18:1) [gm]

25. phosphatidyl-L-serine (1-16:0, 2-16:1) transport, ER membrane-Golgi membrane (r_3813)
   phosphatidyl-L-serine (1-16:0, 2-16:1) [erm] <=> phosphatidyl-L-serine (1-16:0, 2-16:1) [gm]
   Genes: A0A1D8PDD2 or A0A1D8PLQ7

26. phosphatidyl-L-serine (1-16:1, 2-16:1) transport, ER membrane-Golgi membrane (r_3814)
   phosphatidyl-L-serine (1-16:1, 2-16:1) [erm] <=> phosphatidyl-L-serine (1-16:1, 2-16:1) [gm]
   Genes: A0A1D8PDD2 or A0A1D8PLQ7

27. phosphatidyl-L-serine (1-18:0, 2-16:1) transport, ER membrane-Golgi membrane (r_3815)
   phosphatidyl-L-serine (1-18:0, 2-16:1) [erm] <=> phosphatidyl-L-serine (1-18:0, 2-16:1) [gm]
   Genes: A0A1D8PDD2 or A0A1D8PLQ7

28. phosphatidyl-L-serine (1-18:1, 2-16:1) transport, ER membrane-Golgi membrane (r_3816)
   phosphatidyl-L-serine (1-18:1, 2-16:1) [erm] <=> phosphatidyl-L-serine (1-18:1, 2-16:1) [gm]
   Genes: A0A1D8PDD2 or A0A1D8PLQ7

29. phosphatidyl-L-serine (1-16:0, 2-18:1) transport, ER membrane-Golgi membrane (r_3817)
   phosphatidyl-L-serine (1-16:0, 2-18:1) [erm] <=> phosphatidyl-L-serine (1-16:0, 2-18:1) [gm]
   Genes: A0A1D8PDD2 or A0A1D8PLQ7

30. phosphatidyl-L-serine (1-16:1, 2-18:1) transport, ER membrane-Golgi membrane (r_3818)
   phosphatidyl-L-serine (1-16:1, 2-18:1) [erm] <=> phosphatidyl-L-serine (1-16:1, 2-18:1) [gm]
   Genes: A0A1D8PDD2 or A0A1D8PLQ7

31. phosphatidyl-L-serine (1-18:0, 2-18:1) transport, ER membrane-Golgi membrane (r_3819)
   phosphatidyl-L-serine (1-18:0, 2-18:1) [erm] <=> phosphatidyl-L-serine (1-18:0, 2-18:1) [gm]
   Genes: A0A1D8PDD2 or A0A1D8PLQ7

32. phosphatidyl-L-serine (1-18:1, 2-18:1) transport, ER membrane-Golgi membrane (r_3820)
   phosphatidyl-L-serine (1-18:1, 2-18:1) [erm] <=> phosphatidyl-L-serine (1-18:1, 2-18:1) [gm]
   Genes: A0A1D8PDD2 or A0A1D8PLQ7

33. phosphatidylethanolamine (1-16:0, 2-16:1) transport, Golgi membrane-ER membrane (r_3821)
   phosphatidylethanolamine (1-16:0, 2-16:1) [gm] <=> phosphatidylethanolamine (1-16:0, 2-16:1) [erm]
   Genes: Q5ADR3

34. phosphatidylethanolamine (1-16:1, 2-16:1) transport, Golgi membrane-ER membrane (r_3822)
   phosphatidylethanolamine (1-16:1, 2-16:1) [gm] <=> phosphatidylethanolamine (1-16:1, 2-16:1) [erm]
   Genes: Q5ADR3

35. phosphatidylethanolamine (1-18:0, 2-16:1) transport, Golgi membrane-ER membrane (r_3823)
   phosphatidylethanolamine (1-18:0, 2-16:1) [gm] <=> phosphatidylethanolamine (1-18:0, 2-16:1) [erm]
   Genes: Q5ADR3

36. phosphatidylethanolamine (1-18:1, 2-16:1) transport, Golgi membrane-ER membrane (r_3824)
   phosphatidylethanolamine (1-18:1, 2-16:1) [gm] <=> phosphatidylethanolamine (1-18:1, 2-16:1) [erm]
   Genes: Q5ADR3

37. phosphatidylethanolamine (1-16:0, 2-18:1) transport, Golgi membrane-ER membrane (r_3825)
   phosphatidylethanolamine (1-16:0, 2-18:1) [gm] <=> phosphatidylethanolamine (1-16:0, 2-18:1) [erm]
   Genes: Q5ADR3

38. phosphatidylethanolamine (1-16:1, 2-18:1) transport, Golgi membrane-ER membrane (r_3826)
   phosphatidylethanolamine (1-16:1, 2-18:1) [gm] <=> phosphatidylethanolamine (1-16:1, 2-18:1) [erm]
   Genes: Q5ADR3

39. phosphatidylethanolamine (1-18:0, 2-18:1) transport, Golgi membrane-ER membrane (r_3827)
   phosphatidylethanolamine (1-18:0, 2-18:1) [gm] <=> phosphatidylethanolamine (1-18:0, 2-18:1) [erm]
   Genes: Q5ADR3

40. phosphatidylethanolamine (1-18:1, 2-18:1) transport, Golgi membrane-ER membrane (r_3828)
   phosphatidylethanolamine (1-18:1, 2-18:1) [gm] <=> phosphatidylethanolamine (1-18:1, 2-18:1) [erm]
   Genes: Q5ADR3

41. Probable phospholipid-transporting ATPase DNF3 (EC 3.6.3.1) (Aminophospholipid translocase) (APT) (Phospholipid translocase) (PLT) (r_4308)
   H2O [erm] + ATP [erm] + phospholipid [erm] => H+ [erm] + phosphate [erm] + phospholipid [gm] + ADP [erm]
   Genes: A0A1D8PLQ7
   Note: added after new annotation (PR #142)

Genes: A0A1D8PDD2, A0A1D8PLQ7, Q5ADR3